AGORA2 Moraxella catarrhalis BC8: Reactions with no subsystem
Organism: Moraxella catarrhalis BC8
1 reaction.

- 0.0079397 10-Formyltetrahydrofolate + 0.0079397 2-Demethylmenaquinone 8 + 0.0079397 5-Methyltetrahydrofolate + 0.0079397 acyl carrier protein + 0.0018061 Peptidoglycan polymer (n subunits) + 0.0079397 Adenosylcobalamin + 0.26756 L-alanine + 0.0079397 S-Adenosyl-L-methionine + 0.1934 L-arginine + 0.14833 L-asparagine + 0.14833 L-aspartate + 41.2914 ATP + 0.0079397 calcium(2+) + 0.0079397 Chloride + 0.0085871 cardiolipin (tetraoctadecanoyl, n-C18:0) + 0.0085871 cardiolipin (14-methyl-hexadecanoyl, anteiso-C17) + 0.0085871 cardiolipin (15-methyl-hexadecanoyl, iso-C17) + 0.0079397 CoA + 0.0079397 Co2+ + 0.025039 core oligosaccharide lipid A + 0.026124 CTP + 0.0079397 Cu2+ + 0.056954 L-cysteine + 0.015695 dATP + 0.01118 dCTP + 0.01118 dGTP + DNA replication + 0.015695 dTTP + 0.0079397 FAD + 0.0079397 Fe2+ + 0.0079397 Fe3+ + 0.261 L-glutamine + 0.261 L-glutamate + 0.40933 Glycine + 0.0079397 Reduced glutathione + 0.042403 GTP + 41.257 H+ + 0.081948 L-histidine + 0.27043 L-isoleucine + 0.0079397 potassium + 0.02504 KDO(2)-lipid IV(A) with laurate + 0.34746 L-leucine + 0.3237 L-lysine + 0.1135 L-methionine + 0.0079397 magnesium + 0.0079397 Mn2+ + 0.0079397 Menaquinone 8 + 0.0079397 NAD+ + 0.0079397 NADP+ + 0.0085871 phosphatidylethanolamine (dioctadecanoyl, n-C18:0) + 0.0085871 Phosphatidylethanolamine (14-methyl-hexadecanoyl, anteiso-C17) + 0.0085871 Phosphatidylethanolamine (15-methyl-hexadecanoyl, iso-C17) + 0.0085871 Phosphatidylglycerol (dioctadecanoyl, n-C18:0) + 0.0085871 Phosphatidylglycerol (14-methyl-hexadecanoyl, anteiso-C17) + 0.0085871 Phosphatidylglycerol (15-methyl-hexadecanoyl, iso-C17) + 0.17619 L-phenylalanine + 0.0079397 Protoheme + 0.16103 L-proline + Protein biosynthesis + 0.0079397 Putrescine + 0.0079397 Pyridoxal 5-phosphate + 0.0079397 Ubiquinone-8 + 0.0079397 Riboflavin + RNA transcription + 0.21675 L-serine + 0.0079397 Siroheme + 0.0079397 sulfate + 0.0079397 Spermidine + 0.0079397 5,6,7,8-Tetrahydrofolate + 0.0079397 Thiamine diphosphate + 0.18684 L-threonine + 0.054496 L-tryptophan + 0.11104 L-tyrosine + 0.0018061 Undecaprenyl diphosphate + 0.028225 UTP + 0.30772 L-valine + 0.0079397 Zinc => 0.0072242 Peptidoglycan polymer (n-1 subunits) + 41.257 ADP + 0.0079397 apoprotein + Produced biomass + 0.0079397 Cobinamide + 0.0079397 5,6-Dimethylbenzimidazole + 45.354 H2O + 41.2491 phosphate + 0.1849 Diphosphate in the cytoplasm. bio1, no gene assigned.